One subsystem of blankName (saracardoso/Metabolic_Models), a genome-scale metabolic model of Homo sapiens: 17 reactions and 33 genes.

reaction | equation | compartment | EC | gene rule | PMID
MAR03933 | formylglutathione + H+ + NADH <=> hydroxymethylglutathione + NAD+ | cytosol | 1.1.1.284 | ADH5 | 18288723
MAR03937 | formylglutathione + H2O => formate + GSH + H+ | cytosol | 3.1.2.12 | ESD | 18288723
MAR04116 | 2 GSH + H2O2 => GSSG + 2 H2O | cytosol | 1.11.1.9, 1.11.1.15 | GPX7 or PRDX1 or PRDX6 or PRDX5 or GPX8 or PRDX3 or GPX4 or PRDX2 or GPX2 or GPX6 or GPX3 or GPX5 or GPX1 | 12427732, 2229017, 25178, 28781, 4209402, 6882790, 7437054 Closed in the default model.
MAR03868 | GSSG + H+ + NADH => 2 GSH + NAD+ | cytosol | 1.8.1.7 | GSR | 10781871, 12821209, 237878, 31912, 4380255, 8981046, 9621574
MAR04175 | GSH + H2O => cys-gly + glutamate | cytosol | 2.3.2.2, 3.4.11.4 | GGT5 or GGT1 or GGTLC2 or GGT7 or GGT2P or GGT6 or GGTLC3 | 1968061, 3511062
MAR04328 | cys-gly + H2O => cysteine + glycine | cytosol | 3.4.11.1, 3.4.11.2 | LAP3 or NPEPPS or ANPEP | 16189153, 9751082
MAR04324 | ATP + cysteine + glutamate => ADP + gamma-glutamyl-cysteine + H+ + Pi | cytosol | 6.3.2.2 | GCLC and GCLM | 10218110, 10978506
MAR04326 | ATP + gamma-glutamyl-cysteine + glycine => ADP + GSH + H+ + Pi | cytosol | 6.3.2.3 | GSS | 10978506, 11080313, 2888673
MAR08769 | alanine [cytosol] + GSH [cytosol] => (5-L-glutamyl)-L-amino acid [extracellular] + cys-gly [extracellular] | several | 2.3.2.2 | GGT5 or GGT1 or GGTLC2 or GGT7 or GGT2P or GGTLC1 or GGT6 | - Closed in the default model.
MAR08770 | (5-L-glutamyl)-L-amino acid [extracellular] => 5-oxoproline [cytosol] + alanine [cytosol] | several | 2.3.2.4 | GGCT or GGACT | -
MAR03889 | 5-oxoproline + ATP + 2 H2O => ADP + glutamate + H+ + Pi | cytosol | 3.5.2.9 | OPLAH | 10078874, 9516961 Closed in the default model.
MAR04329 | cys-gly + H2O => cysteine + glycine | extracellular | 3.4.11.1, 3.4.11.2 | LAP3 or NPEPPS or ANPEP | 16189153, 9751082
MAR04708 | gamma-glutamyl-cysteine => 5-oxoproline + cysteine | cytosol | 2.3.2.4 | GGCT or GGACT | 6137189
MAR04120 | 2 GSH + H2O2 => GSSG + 2 H2O | extracellular | 1.11.1.9, 1.11.1.15 | GPX7 or PRDX1 or PRDX6 or PRDX5 or GPX8 or PRDX3 or GPX4 or PRDX2 or GPX2 or GPX6 or GPX3 or GPX5 or GPX1 | 12427732, 2229017, 25178, 28781, 4209402, 6882790, 7437054
MAR04176 | GSH + H2O => cys-gly + glutamate | extracellular | 2.3.2.2, 3.4.11.4 | GGT5 or GGT1 or GGTLC2 or GGT7 or GGT2P or GGT6 or GGTLC3 | 1968061, 3511062 Closed in the default model.
MAR03869 | GSSG + H+ + NADH => 2 GSH + NAD+ | mitochondria | 1.8.1.7 | GSR | 10781871, 12821209, 237878, 31912, 4380255, 8981046, 9621574
MAR04121 | 2 GSH + H2O2 => GSSG + 2 H2O | mitochondria | 1.11.1.9, 1.11.1.15 | GPX7 or PRDX1 or PRDX6 or PRDX5 or GPX8 or PRDX3 or GPX4 or PRDX2 or GPX2 or GPX6 or GPX3 or GPX5 or GPX1 | 12427732, 2229017, 25178, 28781, 4209402, 6882790, 7437054 Closed in the default model.

Subsystem: Glutathione metabolism